superpathway of acetyl-CoA biosynthesis in Vitis vinifera
Subsystem of Vitis_vinifera_SEED_model (dengxiao01/model_contorl), a genome-scale metabolic model of Vitis vinifera. It holds 5 reactions and 6 genes.
The model file names no subsystems; reactions are grouped by the subsystem or pathway that their identifiers have in BiGG, VMH, KEGG or MetaCyc, so a group may be only a fragment of its pathway.

reaction | equation | compartment | EC | gene rule | PMID
rxn25977_n0: RXN0-1132 | NAD + Pyruvate-dehydrogenase-dihydrolipoate ⇌ NADH + H+ + Pyruvate-dehydrogenase-lipoate | nucleus_0 | 1.8.1.4 | GSVIVT01035022001 or GSVIVT01031225001 | -
rxn25978_d0: dihydrolipoyl acetyltransferase d0 | CoA + Pyruvate-dehydrogenase-acetylDHlipoyl → Acetyl-CoA + Pyruvate-dehydrogenase-dihydrolipoate | stroma_0 | 2.3.1.12 | GSVIVT01015168001 or GSVIVT01016812001 or GSVIVT01011909001 or GSVIVT01034492001 | -
rxn25977_d0: RXN0-1132 | NAD + Pyruvate-dehydrogenase-dihydrolipoate ⇌ NADH + H+ + Pyruvate-dehydrogenase-lipoate | stroma_0 | 1.8.1.4 | GSVIVT01035022001 or GSVIVT01031225001 | -
rxn25978_m0: dihydrolipoyl acetyltransferase m0 | CoA + Pyruvate-dehydrogenase-acetylDHlipoyl → Acetyl-CoA + Pyruvate-dehydrogenase-dihydrolipoate | mitochondria_0 | 2.3.1.12 | GSVIVT01015168001 or GSVIVT01016812001 or GSVIVT01011909001 or GSVIVT01034492001 | -
rxn25977_m0: RXN0-1132 | NAD + Pyruvate-dehydrogenase-dihydrolipoate ⇌ NADH + H+ + Pyruvate-dehydrogenase-lipoate | mitochondria_0 | 1.8.1.4 | GSVIVT01035022001 or GSVIVT01031225001 | -